tetracenomycin C biosynthesis in an organism or community that the file does not name
Subsystem of MAG4 (Sahak212/metabolic_models), a genome-scale metabolic model of an organism or community that the file does not name. It holds 3 reactions and 8 genes.

- H+ + Malonyl-CoA → CO2 + Acetyl-CoA in the cytosol. malonyl-CoA carboxy-lyase (acetyl-CoA-forming) (EC 4.1.1.9), encoded by (contig_1_38760_37165 or contig_2_708288_709688 or contig_3_343735_345120 or contig_4_751456_749855) and contig_4_15291_14071.
- Methylmalonyl-CoA → CO2 + Propionyl-CoA in the cytosol. Methylmalonyl-CoA carboxy-lyase (EC 4.1.1.9), encoded by (contig_1_38760_37165 or contig_2_708288_709688 or contig_3_343735_345120 or contig_4_751456_749855) and contig_4_15291_14071.
- H+ + L-methylmalonyl-CoA → CO2 + Propionyl-CoA in the cytosol. methylmalonyl-CoA carboxy-lyase (EC 7.2.4.3, 4.1.1.41), encoded by (contig_1_38760_37165 or contig_2_708288_709688 or contig_3_343735_345120 or contig_4_751456_749855) and (contig_2_684948_686480 or contig_4_420252_421802 or contig_4_15291_14071) and contig_4_422641_423747.